One subsystem of Gut microbiome atlas model msp_0250, a genome-scale metabolic model of [Ruminococcus] lactaris (metagenomic species pangenome msp_0250): 9 reactions.
The model file names no subsystems; reactions are grouped by the subsystem or pathway that their identifiers have in BiGG, VMH, KEGG or MetaCyc, so a group may be only a fragment of its pathway.

reaction | equation | compartment | EC | gene rule | PMID
butyraldehyde:NAD+ oxidoreductase (CoA-acetylating) | NAD + CoA + Butanal → NADH + H+ + Butyryl-CoA | cytosol | 1.2.1.10, 1.2.1.57 | - | -
Butanoyl-CoA:acetate CoA-transferase | Acetate + Butyryl-CoA → Acetyl-CoA + Butyrate | cytosol | 2.8.3.8 | - | -
acetyl-CoA: 4-hydroxybutanoate CoA transferase | Acetyl-CoA + 4-Hydroxybutanoate ⇌ Acetate + 4-Hydroxybutyryl-CoA | cytosol | 2.8.3.- | - | -
4-hydroxybutyryl-CoA dehydratase | 4-Hydroxybutyryl-CoA ⇌ H2O + 3-Butenoyl-CoA | cytosol | 4.2.1.120 | - | -
Vinylacetyl-CoA delta3-delta2-isomerase | 3-Butenoyl-CoA ⇌ Crotonyl-CoA | cytosol | 5.3.3.3 | - | -
4-Hydroxybutanoate:NAD+ oxidoreductase | NADH + H+ + 4-Oxobutanoate → NAD + 4-Hydroxybutanoate | cytosol | 1.1.1.61 | - | -
(R,R)-Butane-2,3-diol:NAD+ oxidoreductase | NAD + BDOH ⇌ NADH + H+ + ACTN | cytosol | 1.1.1.4 | - | -
(S,S)-Butane-2,3-diol:NAD+ oxidoreductase | NADH + H+ + ACTN → NAD + (S,S)-2,3-Butanediol | cytosol | 1.1.1.76 | - | -
3-Butyn-1-al:NAD+ oxidoreductase | H2O + NAD + 3-Butyn-1-al → NADH + 2 H+ + 3-Butynoate | cytosol | 1.2.1.3 | - | -

Subsystem: Butanoate metabolism